Pathway: Valine, leucine and isoleucine degradation - Nocardioides sp. LMS-CY
KEGG pathway nocl00280
Organism: Nocardioides sp. LMS-CY (Prokaryotes > Bacteria > Actinomycetota > Nocardioides)
Projected from a reference pathway through KEGG orthologs, so not all of it need apply to this organism.
Only part of this genome's gene assignments is listed here.
Class: Metabolism > Amino acid metabolism

[Reactions]
- 4-Methyl-2-oxopentanoate + Thiamin diphosphate => 3-Methyl-1-hydroxybutyl-ThPP. 4-Methyl-2-oxopentanoate + Thiamin diphosphate <=> 3-Methyl-1-hydroxybutyl-ThPP + CO2 (R07601, EC 1.2.4.4). Catalysed by 2-oxoisovalerate dehydrogenase E1 component subunit alpha: pdhA (KM427_24285); 2-oxoisovalerate dehydrogenase E1 component subunit beta: KM427_24280.
- 3-Methyl-1-hydroxybutyl-ThPP + Enzyme N6-(lipoyl)lysine <=> [Dihydrolipoyllysine-residue (2-methylpropanoyl)transferase] S-(3-methylbutanoyl)dihydrolipoyllysine + Thiamin diphosphate (R07602, EC 1.2.4.4). Catalysed by 2-oxoisovalerate dehydrogenase E1 component subunit alpha: pdhA; 2-oxoisovalerate dehydrogenase E1 component subunit beta: KM427_24280.
- Enzyme N6-(dihydrolipoyl)lysine => Enzyme N6-(lipoyl)lysine. Enzyme N6-(dihydrolipoyl)lysine + NAD+ <=> Enzyme N6-(lipoyl)lysine + NADH + H+ (R07618, EC 1.8.1.4). Catalysed by dihydrolipoyl dehydrogenase: lpdA (KM427_15700), lpdA (KM427_15950), lpdA (KM427_19520).
- (S)-3-Hydroxy-3-methylglutaryl-CoA => Acetoacetate. (S)-3-Hydroxy-3-methylglutaryl-CoA <=> Acetyl-CoA + Acetoacetate (R01360, EC 4.1.3.4). Catalysed by hydroxymethylglutaryl-CoA lyase: KM427_01665, KM427_18240.
- (R)-Methylmalonyl-CoA <=> Succinyl-CoA (R00833, EC 5.4.99.2). Catalysed by methylmalonyl-CoA mutase, C-terminal domain: KM427_09465.
- 3-Methyl-2-oxobutanoic acid + Thiamin diphosphate => 2-Methyl-1-hydroxypropyl-ThPP. 3-Methyl-2-oxobutanoic acid + Thiamin diphosphate <=> 2-Methyl-1-hydroxypropyl-ThPP + CO2 (R07599, EC 1.2.4.4). Catalysed by 2-oxoisovalerate dehydrogenase E1 component subunit alpha: pdhA; 2-oxoisovalerate dehydrogenase E1 component subunit beta: KM427_24280.
- 2-Methyl-1-hydroxypropyl-ThPP + Enzyme N6-(lipoyl)lysine <=> [Dihydrolipoyllysine-residue (2-methylpropanoyl)transferase] S-(2-methylpropanoyl)dihydrolipoyllysine + Thiamin diphosphate (R07600, EC 1.2.4.4). Catalysed by 2-oxoisovalerate dehydrogenase E1 component subunit alpha: pdhA; 2-oxoisovalerate dehydrogenase E1 component subunit beta: KM427_24280.
- (S)-3-Methyl-2-oxopentanoic acid + Thiamin diphosphate => 2-Methyl-1-hydroxybutyl-ThPP. (S)-3-Methyl-2-oxopentanoic acid + Thiamin diphosphate <=> 2-Methyl-1-hydroxybutyl-ThPP + CO2 (R07603, EC 1.2.4.4). Catalysed by 2-oxoisovalerate dehydrogenase E1 component subunit alpha: pdhA; 2-oxoisovalerate dehydrogenase E1 component subunit beta: KM427_24280.
- Enzyme N6-(lipoyl)lysine + 2-Methyl-1-hydroxybutyl-ThPP => [Dihydrolipoyllysine-residue (2-methylpropanoyl)transferase] S-(2-methylbutanoyl)dihydrolipoyllysine + Thiamin diphosphate. 2-Methyl-1-hydroxybutyl-ThPP + Enzyme N6-(lipoyl)lysine <=> [Dihydrolipoyllysine-residue (2-methylpropanoyl)transferase] S-(2-methylbutanoyl)dihydrolipoyllysine + Thiamin diphosphate (R07604, EC 1.2.4.4). Catalysed by 2-oxoisovalerate dehydrogenase E1 component subunit alpha: pdhA; 2-oxoisovalerate dehydrogenase E1 component subunit beta: KM427_24280.
- 2-Methylbut-2-enoyl-CoA => (2S,3S)-3-Hydroxy-2-methylbutanoyl-CoA. (2S,3S)-3-Hydroxy-2-methylbutanoyl-CoA <=> 2-Methylbut-2-enoyl-CoA + H2O (R04204, EC 4.2.1.17). Catalysed by enoyl-CoA hydratase: KM427_17860, KM427_19025, KM427_20975; 3-hydroxyacyl-CoA dehydrogenase / enoyl-CoA hydratase / 3-hydroxybutyryl-CoA epimerase: KM427_24580.
- (2S,3S)-3-Hydroxy-2-methylbutanoyl-CoA <=> 2-Methylacetoacetyl-CoA. (2S,3S)-3-Hydroxy-2-methylbutanoyl-CoA + NAD+ <=> 2-Methylacetoacetyl-CoA + NADH + H+ (R04203, EC 1.1.1.35). Catalysed by 3-hydroxyacyl-CoA dehydrogenase / enoyl-CoA hydratase / 3-hydroxybutyryl-CoA epimerase: KM427_24580.
- Acetyl-CoA <=> Acetoacetyl-CoA. 2 Acetyl-CoA <=> CoA + Acetoacetyl-CoA (R00238, EC 2.3.1.9). Catalysed by acetyl-CoA C-acetyltransferase: KM427_09235.
- 2-Methylprop-2-enoyl-CoA => (S)-3-Hydroxyisobutyryl-CoA. 2-Methylprop-2-enoyl-CoA + H2O <=> (S)-3-Hydroxyisobutyryl-CoA (R04224, EC 4.2.1.17). Catalysed by enoyl-CoA hydratase: KM427_17860, KM427_19025, KM427_20975; 3-hydroxyacyl-CoA dehydrogenase / enoyl-CoA hydratase / 3-hydroxybutyryl-CoA epimerase: KM427_24580.
- (S)-Methylmalonate semialdehyde => Methylmalonate. (S)-Methylmalonate semialdehyde + NAD+ + H2O <=> Methylmalonate + NADH + H+ (R03869, EC 1.2.1.3). Catalysed by aldehyde dehydrogenase (NAD+): KM427_07545.
- 3-Methylcrotonyl-CoA <=> 3-Hydroxyisovaleryl-CoA. 3-Hydroxyisovaleryl-CoA <=> 3-Methylcrotonyl-CoA + H2O (R04137, EC 4.2.1.17). Catalysed by enoyl-CoA hydratase: KM427_17860, KM427_19025, KM427_20975; 3-hydroxyacyl-CoA dehydrogenase / enoyl-CoA hydratase / 3-hydroxybutyryl-CoA epimerase: KM427_24580.
- 2-Methyl-3-oxopropanoate => Propanoyl-CoA. 2-Methyl-3-oxopropanoate + CoA + NAD+ <=> Propanoyl-CoA + CO2 + NADH + H+ (R00922, EC 1.2.1.27). Catalysed by malonate-semialdehyde dehydrogenase (acetylating) / methylmalonate-semialdehyde dehydrogenase: KM427_24960.
- L-3-Aminoisobutanoate <=> (S)-Methylmalonate semialdehyde. L-3-Aminoisobutanoate + 2-Oxoglutarate <=> (S)-Methylmalonate semialdehyde + L-Glutamate (R04188, EC 2.6.1.22). Catalysed by 4-aminobutyrate aminotransferase / (S)-3-amino-2-methylpropionate transaminase / 5-aminovalerate transaminase: gabT (KM427_03245), gabT (KM427_10235).
